L-arginine degradation X (arginine monooxygenase pathway) in an organism or community that the file does not name
Subsystem of Rectum.out.p_ctg.gfa.seq.fa.len.circular.fa.143 (ParkinsonLab/ChickenGIT_modeling), a genome-scale metabolic model of an organism or community that the file does not name. It holds 8 reactions and 1 gene.

1. Acetamide amidohydrolase, EC 3.5.1.4
   H2O + Acetamide => Acetate + NH3  (cytosol)
   Genes: Rectum_out_p_ctg_gfa_seq_fa_len_circular_1246516_1245062

2. 2-phenylacetamide amidohydrolase, EC 3.5.1.4
   H2O + H+ + 2-Phenylacetamide => NH3 + PACT  (cytosol)
   Genes: Rectum_out_p_ctg_gfa_seq_fa_len_circular_1246516_1245062

3. Indole-3-acetamide amidohydrolase, EC 3.5.1.4
   H2O + Indole-3-acetamide => NH3 + Indoleacetate  (cytosol)
   Genes: Rectum_out_p_ctg_gfa_seq_fa_len_circular_1246516_1245062

4. 4-Guanidinobutanamide amidohydrolase, EC 3.5.1.4
   H2O + 4-Guanidinobutanamide => NH3 + 4-Guanidinobutanoate  (cytosol)
   Genes: Rectum_out_p_ctg_gfa_seq_fa_len_circular_1246516_1245062

5. AMID5, EC 3.5.1.4
   H2O + Acrylamide => NH3 + Acrylate  (cytosol)
   Genes: Rectum_out_p_ctg_gfa_seq_fa_len_circular_1246516_1245062

6. Acylamide aminohydrolase, EC 3.5.1.4
   H2O + Benzamide => NH3 + Benzoate  (cytosol)
   Genes: Rectum_out_p_ctg_gfa_seq_fa_len_circular_1246516_1245062

7. Monocarboxylic acid amide amidohydrolase, EC 3.5.1.4
   H2O + Monocarboxylic acid amide => NH3 + Carboxylic acid  (cytosol)
   Genes: Rectum_out_p_ctg_gfa_seq_fa_len_circular_1246516_1245062

8. Nicotinamidase, EC 3.5.1.4
   H2O + Nicotinamide => NH3 + Niacin  (cytosol)
   Genes: Rectum_out_p_ctg_gfa_seq_fa_len_circular_1246516_1245062